One subsystem of Rectum.out.p_ctg.gfa.seq.fa.len.circular.fa.047 (ParkinsonLab/ChickenGIT_modeling), a genome-scale metabolic model of an organism or community that the file does not name: 3 reactions and 1 gene.

1. 3-oxoadipate:NAD+ oxidoreductase, EC 1.3.1.32
   H+ + NADH + Maleylacetate => NAD + 3-Oxoadipate  (cytosol)
   Genes: Rectum_out_p_ctg_gfa_seq_fa_len_circular_1582658_1584088

2. 3-oxoadipate:NADP+ oxidoreductase, EC 1.3.1.32
   H+ + NADPH + Maleylacetate => NADP + 3-Oxoadipate  (cytosol)
   Genes: Rectum_out_p_ctg_gfa_seq_fa_len_circular_1582658_1584088

3. maleylacetate reductase, EC 1.3.1.32
   H+ + NADH + 5-Methylmaleylacetate => NAD + 2-Methyl-3-oxoadipate  (cytosol)
   Genes: Rectum_out_p_ctg_gfa_seq_fa_len_circular_1582658_1584088

Subsystem: 3-chlorocatechol degradation I (ortho)